A KEGG organism pathway
Organism: Streptococcus pyogenes STAB901 (serotype M44) (Prokaryotes > Bacteria > Bacilli > Streptococcus)
Projected from a reference pathway through KEGG orthologs, so not all of it need apply to this organism.

## Reactions
* Acetaldehyde => Acetyl-CoA. Acetaldehyde + CoA + NAD+ <=> Acetyl-CoA + NADH + H+ (R00228, EC 1.2.1.10). Catalysed by acetaldehyde dehydrogenase / alcohol dehydrogenase: STAB901_00380.
* 1-Hydroxymethylnaphthalene => 1-Naphthaldehyde. 1-Hydroxymethylnaphthalene + NAD+ <=> 1-Naphthaldehyde + NADH + H+ (R06917, EC 1.1.1.1). Catalysed by acetaldehyde dehydrogenase / alcohol dehydrogenase: STAB901_00380; alcohol dehydrogenase, propanol-preferring: STAB901_00385.
* (2-Naphthyl)methanol => 2-Naphthaldehyde. (2-Naphthyl)methanol + NAD+ <=> 2-Naphthaldehyde + NADH + H+ (R06927, EC 1.1.1.1). Catalysed by acetaldehyde dehydrogenase / alcohol dehydrogenase: STAB901_00380; alcohol dehydrogenase, propanol-preferring: STAB901_00385.

This pathway is Degradation of aromatic compounds - Streptococcus pyogenes STAB901 (serotype M44).
KEGG pathway spyo01220
Class: Pathway map

Microorganisms are known to be capable of degrading diverse chemical substances including man-made chemicals in the environment that are mostly aromatic compounds. This diagram illustrates combination patterns of reaction modules for biodegradation of aromatic compounds, consisting of three main types of ring dihydroxylation modules, followed by meta- or ortho-cleavage modules, together with an optional preprocessing module for converting methyl group to carboxyl group on the aromatic ring.
